KBase model GCF_000025345.1: Fructose and mannose metabolism
Organism: Geodermatophilus obscurus DSM 43160
6 reactions and 8 genes.
The model file names no subsystems; reactions are grouped by the subsystem or pathway that their identifiers have in BiGG, VMH, KEGG or MetaCyc, so a group may be only a fragment of its pathway.

- ATP + D-fructose-1-phosphate <=> ADP + H+ + D-fructose-1,6-bisphosphate in the cytosol. ATP:D-fructose-1-phosphate 6-phosphotransferase (EC 2.7.1.56), encoded by GOBS_RS23770.
- D-fructose-1-phosphate <=> Glycerone-phosphate + D-Glyceraldehyde in the cytosol. D-Fructose 1-phosphate D-glyceraldehyde-3-phosphate-lyase (EC 4.1.2.13), encoded by GOBS_RS23420.
- NAD + Sorbitol <=> NADH + H+ + D-Fructose in the cytosol. D-Glucitol:NAD+ 2-oxidoreductase (EC 1.1.1.124, 1.1.1.138, 1.1.1.14), encoded by GOBS_RS13660.
- NAD + D-Mannitol <=> NADH + H+ + D-Fructose in the cytosol. D-Mannitol:NAD+ 2-oxidoreductase (EC 1.1.1.11, 1.1.1.124, 1.1.1.138), encoded by GOBS_RS06305 and GOBS_RS13620 and GOBS_RS13650.
- D-mannose-6-phosphate <=> D-Mannose1-phosphate in the cytosol. D-Mannose 6-phosphate 1,6-phosphomutase (EC 5.4.2.8), encoded by GOBS_RS21010.
- GDP + D-Mannose1-phosphate <=> Phosphate + GDP-mannose in the cytosol. GDP:D-mannose-1-phosphate guanylyltransferase (EC 2.7.7.22), encoded by GOBS_RS21110.